AGORA2 Streptococcus mitis SK616: Urea cycle
Organism: Streptococcus mitis SK616
3 reactions and 3 genes.

1. L-Glutamate 5-Semialdehyde Dehydratase (Spontaneous)
   L-Glutamate 5-semialdehyde => 1-Pyrroline-5-carboxylate + H2O + H+  (cytosol)

2. Ornithine Decarboxylase, EC 4.1.1.17
   H+ + Ornithine => CO2 + Putrescine  (cytosol)
   Genes: WP_000856500.1 or HMPREF1045_RS03190

3. Spermidine Synthase, EC 2.5.1.16
   S-Adenosylmethioninamine + Putrescine => 5-Methylthioadenosine + H+ + Spermidine  (cytosol)
   Genes: HMPREF1045_RS03505